L-arginine degradation X (arginine monooxygenase pathway) in an organism or community that the file does not name
Subsystem of Rectum.out.p_ctg.gfa.seq.fa.len.circular.fa.121 (ParkinsonLab/ChickenGIT_modeling), a genome-scale metabolic model of an organism or community that the file does not name. It holds 7 reactions and 1 gene.

1. Acetamide amidohydrolase, EC 3.5.1.4
   H2O + Acetamide => NH3 + Acetate  (cytosol)
   Genes: Rectum_out_p_ctg_gfa_seq_fa_len_circular_1018238_1016778
   KEGG R00321; MetaNetX MNXR95815

2. 2-phenylacetamide amidohydrolase, EC 3.5.1.4
   H2O + H+ + 2-Phenylacetamide => NH3 + PACT  (cytosol)
   Genes: Rectum_out_p_ctg_gfa_seq_fa_len_circular_1018238_1016778
   KEGG R02540; MetaNetX MNXR95813

3. Indole-3-acetamide amidohydrolase, EC 3.5.1.4
   H2O + Indole-3-acetamide => NH3 + Indoleacetate  (cytosol)
   Genes: Rectum_out_p_ctg_gfa_seq_fa_len_circular_1018238_1016778
   KEGG R03096; MetaNetX MNXR95814

4. 4-Guanidinobutanamide amidohydrolase, EC 3.5.1.4
   H2O + 4-Guanidinobutanamide => NH3 + 4-Guanidinobutanoate  (cytosol)
   Genes: Rectum_out_p_ctg_gfa_seq_fa_len_circular_1018238_1016778
   KEGG R03180; MetaNetX MNXR95812

5. AMID5, EC 3.5.1.4
   H2O + Acrylamide => NH3 + Acrylate  (cytosol)
   Genes: Rectum_out_p_ctg_gfa_seq_fa_len_circular_1018238_1016778
   KEGG R05551; MetaNetX MNXR95816

6. Acylamide aminohydrolase, EC 3.5.1.4
   H2O + Benzamide => NH3 + Benzoate  (cytosol)
   Genes: Rectum_out_p_ctg_gfa_seq_fa_len_circular_1018238_1016778
   KEGG R05590; MetaNetX MNXR109702

7. Monocarboxylic acid amide amidohydrolase, EC 3.5.1.4
   H2O + Monocarboxylic acid amide => NH3 + Carboxylic acid  (cytosol)
   Genes: Rectum_out_p_ctg_gfa_seq_fa_len_circular_1018238_1016778
   KEGG R03909; MetaNetX MNXR108518